One subsystem of Gut microbiome atlas model msp_0307, a genome-scale metabolic model of Dorea longicatena 1 (metagenomic species pangenome msp_0307): 3 reactions.
The model file names no subsystems; reactions are grouped by the subsystem or pathway that their identifiers have in BiGG, VMH, KEGG or MetaCyc, so a group may be only a fragment of its pathway.

- L-Glutamate ⇌ D-Glutamate in the cytosol. L-Glutamate racemase (EC 5.1.1.3), no gene assigned.
- ATP + D-Glutamate + UDP-N-acetylmuramoyl-L-alanine → ADP + Phosphate + H+ + UDP-N-acetylmuramoyl-L-alanyl-D-glutamate in the cytosol. UDP-N-acetylmuramoyl-L-alanine:D-glutamate ligase(ADP-forming) (EC 6.3.2.9), no gene assigned.
- ATP + L-Alanine + UDP-MurNAc → ADP + Phosphate + H+ + UDP-N-acetylmuramoyl-L-alanine in the cytosol. UDP-N-acetylmuramate:L-alanine ligase (ADP-forming) (EC 6.3.2.8), no gene assigned.

Subsystem: D-Glutamine and D-glutamate metabolism